Valine, leucine and isoleucine degradation - Neisseria meningitidis 510612 (serogroup A)
KEGG pathway nmx00280
Organism: Neisseria meningitidis 510612 (serogroup A) (Prokaryotes > Bacteria > Betaproteobacteria > Neisseria)
Projected from a reference pathway through KEGG orthologs, so not all of it need apply to this organism.
Only part of this genome's gene assignments is listed here.
Class: Metabolism > Amino acid metabolism

Reactions:
- L-Leucine <=> 4-Methyl-2-oxopentanoate. L-Leucine + 2-Oxoglutarate <=> 4-Methyl-2-oxopentanoate + L-Glutamate (R01090, EC 2.6.1.42). Catalysed by branched-chain amino acid aminotransferase: ilvE (NMA510612_2438).
- Enzyme N6-(dihydrolipoyl)lysine => Enzyme N6-(lipoyl)lysine. Enzyme N6-(dihydrolipoyl)lysine + NAD+ <=> Enzyme N6-(lipoyl)lysine + NADH + H+ (R07618, EC 1.8.1.4). Catalysed by dihydrolipoyl dehydrogenase: lpdA2 (NMA510612_1276), lpdA1 (NMA510612_1287), lpdA (NMA510612_1723).
- L-Valine <=> 3-Methyl-2-oxobutanoic acid. L-Valine + 2-Oxoglutarate <=> 3-Methyl-2-oxobutanoic acid + L-Glutamate (R01214, EC 2.6.1.42). Catalysed by branched-chain amino acid aminotransferase: ilvE.
- L-Isoleucine <=> (S)-3-Methyl-2-oxopentanoic acid. L-Isoleucine + 2-Oxoglutarate <=> (S)-3-Methyl-2-oxopentanoic acid + L-Glutamate (R02199, EC 2.6.1.42). Catalysed by branched-chain amino acid aminotransferase: ilvE.
